Pentose and glucuronate interconversions in an organism or community that the file does not name
Subsystem of Veillonella_4 (cgj-tang/MAMBO_MCMC_run), a genome-scale metabolic model of an organism or community that the file does not name. It holds 3 reactions and 3 genes.
The model file names no subsystems; reactions are grouped by the subsystem or pathway that their identifiers have in BiGG, VMH, KEGG or MetaCyc, so a group may be only a fragment of its pathway.

1. L-Arabitol:NADP+ 1-oxidoreductase (rxn01291_c0), EC 1.1.1.21
   NADP + L-Lyxitol ⇌ NADPH + H+ + L-Arabinose  (cytosol_0)
   Genes: kb|g.1737.peg.866

2. UTP:alpha-D-glucose-1-phosphate uridylyltransferase (rxn00213_c0), EC 2.7.7.9
   UTP + Glucose-1-phosphate ⇌ PPi + UDP-glucose  (cytosol_0)
   Genes: kb|g.1737.peg.1036

3. UDPglucose:NAD+ oxidoreductase (rxn00211_c0), EC 1.1.1.22
   H2O + 2 NAD + UDP-glucose ⇌ 2 NADH + 3 H+ + UDPglucuronate  (cytosol_0)
   Genes: kb|g.1737.peg.1270

Genes: kb|g.1737.peg.866, kb|g.1737.peg.1270, kb|g.1737.peg.1036